One subsystem of 1304.1551 (emmamglass/ProbioticsAndWomensHealth), a genome-scale metabolic model of Streptococcus salivarius: 6 reactions and 4 genes.
The model file names no subsystems; reactions are grouped by the subsystem or pathway that their identifiers have in BiGG, VMH, KEGG or MetaCyc, so a group may be only a fragment of its pathway.
Identifiers like seqi:A6J79_00870 are KEGG genes, often of other species, which seem to stand in for this genome's matching genes.

reaction | equation | compartment | EC | gene rule | PMID
(R,R)-Butane-2,3-diol:NAD+ oxidoreductase | BDOH + NAD ⇌ ACTN + NADH + H+ | cytosol | 1.1.1.4 | seqi:A6J79_00870 or stj:SALIVA_1174 | -
Acetoin:NAD+ oxidoreductase | ACTN + NAD ⇌ DTYL + NADH + H+ | cytosol | 1.1.1.-, 1.1.1.304, 1.1.1.5 | stj:SALIVA_1174 | -
(R)-Acetoin:NAD+ oxidoreductase | (-)-acetoin + NAD ⇌ DTYL + NADH + H+ | cytosol | 1.1.1.303 | seqi:A6J79_00870 or stj:SALIVA_1174 | -
(S,S)-Butane-2,3-diol:NAD+ oxidoreductase | (S,S)-2,3-Butanediol + NAD ⇌ NADH + H+ + ACTN | cytosol | 1.1.1.76 | stj:SALIVA_1174 | -
(S)-2-Hydroxy-2-Methyl-3-Oxobutanoate Carboxy-Lyase | H+ + (2S)-2-hydroxy-2-methyl-3-oxobutanoate → CO2 + (-)-acetoin | cytosol | 4.1.1.5 | ssr:SALIVB_0953 | -
butanal dehydrogenase | Butanal + NAD + CoA ⇌ Butyryl-CoA + NADH + H+ | cytosol | 1.2.1.10, 1.2.1.57, 1.2.1.87 | stj:SALIVA_1949 | -

Genes: seqi:A6J79_00870, stj:SALIVA_1174, ssr:SALIVB_0953, stj:SALIVA_1949

Subsystem: Butanoate metabolism